Lactobacillus plantarum strain RI-123 (Tjmoutinho/Lactobacillus): Histidine metabolism
Organism: Lactiplantibacillus plantarum
15 reactions and 15 genes.
The model file names no subsystems; reactions are grouped by the subsystem or pathway that their identifiers have in BiGG, VMH, KEGG or MetaCyc, so a group may be only a fragment of its pathway.

- 2-Oxoglutarate + L-histidinol-phosphate <=> L-Glutamate + imidazole acetol-phosphate in the cytosol. 5-Amino-2-oxopentanoate:2-oxoglutarate aminotransferase (EC 2.6.1.9), encoded by 1590_._368_._peg_._2171.
- L-Glutamate + Formamide => H2O + N-Formimino-L-glutamate in the cytosol. N-Formimino-L-glutamate formiminohydrolase (EC 3.5.3.8), encoded by 1590_._368_._peg_._683.
- L-Glutamate + 5-Formiminotetrahydrofolate <=> Tetrahydrofolate + N-Formimino-L-glutamate in the cytosol. 5-Formiminotetrahydrofolate:L-glutamate N-formiminotransferase (EC 2.1.2.5), encoded by 1590_._368_._peg_._334.
- ATP + PRPP => PPi + H+ + Phosphoribosyl-ATP in the cytosol. 1-(5-phospho-D-ribosyl)-ATP:diphosphate phospho-alpha-D-ribosyl-transferase (EC 2.4.2.17), encoded by 1590_._368_._peg_._2180.
- H2O + Phosphoribosyl-ATP => PPi + 2 H+ + Phosphoribosyl-AMP in the cytosol. Phosphoribosyl-ATP pyrophosphohydrolase (EC 3.6.1.31), encoded by 1590_._368_._peg_._2172 and 1590_._368_._peg_._2173.
- H2O + Phosphoribosyl-AMP <=> phosphoribosylformiminoaicar-phosphate in the cytosol. 1-(5-phospho-D-ribosyl)-AMP 1,6-hydrolase (EC 3.5.4.19), encoded by 1590_._368_._peg_._2172 and 1590_._368_._peg_._2173.
- H+ + phosphoribosylformiminoaicar-phosphate <=> phosphoribulosylformimino-AICAR-phosphate in the cytosol. N-(5'-Phospho-D-ribosylformimino)-5-amino-1- (5''-phospho-D-ribosyl)-4-imidazolecarboxamide ketol-isomerase (EC 5.3.1.16), encoded by 1590_._368_._peg_._2175.
- L-Glutamine + phosphoribulosylformimino-AICAR-phosphate => L-Glutamate + 2 H+ + D-erythro-imidazol-glycerol-phosphate + AICAR in the cytosol. Imidazole-glycerol-3-phosphate synthase (EC 2.4.2.-, 4.1.3.-, 4.3.2.10), encoded by 1590_._368_._peg_._2174.
- D-erythro-imidazol-glycerol-phosphate => H2O + imidazole acetol-phosphate in the cytosol. D-erythro-1-(Imidazol-4-yl)glycerol 3-phosphate hydro-lyase (EC 4.2.1.19), encoded by 1590_._368_._peg_._2177 or 1590_._368_._peg_._2152.
- H2O + L-histidinol-phosphate => Phosphate + L-Histidinol in the cytosol. L-Histidinol-phosphate phosphohydrolase (EC 3.1.3.15), encoded by 1590_._368_._peg_._2181.
- NAD + L-Histidinol <=> NADH + H+ + L-Histidinal in the cytosol. L-Histidinol:NAD+ oxidoreductase (EC 1.1.1.23), encoded by 1590_._368_._peg_._2178 or 1590_._368_._peg_._2178.
- H2O + NAD + L-Histidinal => NADH + 2 H+ + L-Histidine in the cytosol. L-Histidinal:NAD+ oxidoreductase (EC 1.1.1.23), encoded by 1590_._368_._peg_._2178 or 1590_._368_._peg_._2178.
- H2O + Anserine <=> beta-Alanine + 1-Methylhistidine in the cytosol. beta-Alanyl-N(pai)-methyl-L-histidine hydrolase (EC 3.4.13.20, 3.4.13.5), encoded by 1590_._368_._peg_._2431.
- H2O + N-Formyl-L-aspartate <=> L-Aspartate + Formate in the cytosol. N-Formyl-L-aspartate amidohydrolase (EC 3.5.1.15, 3.5.1.8), encoded by 1590_._368_._peg_._2221.
- H2O + NAD + Imidazole acetaldehyde => NADH + 2 H+ + 4-Imidazoleacetate in the cytosol. Imidazole acetaldehyde:NAD+ oxidoreductase (EC 1.2.1.3), encoded by 1590_._368_._peg_._845.

Genes: 1590_._368_._peg_._2171, 1590_._368_._peg_._2180, 1590_._368_._peg_._2181, 1590_._368_._peg_._2178, 1590_._368_._peg_._2172, 1590_._368_._peg_._2173, 1590_._368_._peg_._2431, 1590_._368_._peg_._2175, 1590_._368_._peg_._2221, 1590_._368_._peg_._2174, 1590_._368_._peg_._845, 1590_._368_._peg_._683, 1590_._368_._peg_._2177, 1590_._368_._peg_._2152, 1590_._368_._peg_._334